A KEGG organism pathway
Organism: Thalassotalea sp. LPB0316 (Prokaryotes > Bacteria > other Gammaproteobacteria > Thalassotalea)
The steps and any description are KEGG's general ones. This genome's genes are matched to them by orthology.

Reactions:
- 5-Fluoromuconolactone => 2-Maleylacetate. 5-Fluoromuconolactone + H2O <=> 2-Maleylacetate + Hydrofluoric acid (R08120, EC 3.1.1.45). Catalysed by carboxymethylenebutenolidase: LP316_11565.
- 4-Fluoromuconolactone => 2-Maleylacetate. 4-Fluoromuconolactone + H2O <=> 2-Maleylacetate + Hydrofluoric acid (R08121, EC 3.1.1.45). Catalysed by carboxymethylenebutenolidase: LP316_11565.

The pathway described above: Fluorobenzoate degradation - Thalassotalea sp. LPB0316
KEGG pathway thab00364
Class: Metabolism > Xenobiotics biodegradation and metabolism
